Lactobacillus sp. UBA5800 (Tjmoutinho/Lactobacillus): Transport
Organism: Lactobacillus sp. UBA5800
94 reactions and 53 genes.
The model file names no subsystems; reactions are grouped by the subsystem or pathway that their identifiers have in BiGG, VMH, KEGG or MetaCyc, so a group may be only a fragment of its pathway.

reaction | equation | compartment | EC | gene rule | PMID
rxn05614_c: L-methionine R-oxide transport via ABC system | H2O [cytosol] + ATP [cytosol] + L-methionine R-oxide [extracellular] => ADP [cytosol] + Phosphate [cytosol] + H+ [cytosol] + L-methionine R-oxide [cytosol] | several | - | 1946727_._3_._peg_._274 and 1946727_._3_._peg_._276 | -
rxn10344_c: Lead (Pb+2) ABC transporter | H2O [cytosol] + ATP [cytosol] + Pb [cytosol] => ADP [cytosol] + Phosphate [cytosol] + H+ [cytosol] + Pb [extracellular] | several | - | 1946727_._3_._peg_._1163 or 1946727_._3_._peg_._659 | -
rxn05542_c: oligopeptide-transporting ATPase | H2O [cytosol] + ATP [cytosol] + L-alanylglycine [extracellular] => ADP [cytosol] + Phosphate [cytosol] + H+ [cytosol] + L-alanylglycine [cytosol] | several | 3.6.3.23, 3.A.1.5.- | (1946727_._3_._peg_._1022 or 1946727_._3_._peg_._402) or (1946727_._3_._peg_._1020 or 1946727_._3_._peg_._400) or (1946727_._3_._peg_._1021 or 1946727_._3_._peg_._403) or (1946727_._3_._peg_._1017 or 1946727_._3_._peg_._398 or 1946727_._3_._peg_._399 or 1946727_._3_._peg_._962) | -
rxn05545_c: Dipeptide transport via ABC system (ala-thr) | H2O [cytosol] + ATP [cytosol] + ala-L-Thr-L [extracellular] => ADP [cytosol] + Phosphate [cytosol] + H+ [cytosol] + ala-L-Thr-L [cytosol] | several | 3.A.1.5.- | (1946727_._3_._peg_._1022 or 1946727_._3_._peg_._402) or (1946727_._3_._peg_._1020 or 1946727_._3_._peg_._400) or (1946727_._3_._peg_._1021 or 1946727_._3_._peg_._403) or (1946727_._3_._peg_._1017 or 1946727_._3_._peg_._398 or 1946727_._3_._peg_._399 or 1946727_._3_._peg_._962) | -
rxn05541_c: Dipeptide transport via ABC system (ala-glu) | H2O [cytosol] + ATP [cytosol] + ala-L-glu-L [extracellular] => ADP [cytosol] + Phosphate [cytosol] + H+ [cytosol] + ala-L-glu-L [cytosol] | several | 3.A.1.5.- | (1946727_._3_._peg_._1022 or 1946727_._3_._peg_._402) or (1946727_._3_._peg_._1020 or 1946727_._3_._peg_._400) or (1946727_._3_._peg_._1021 or 1946727_._3_._peg_._403) or (1946727_._3_._peg_._1017 or 1946727_._3_._peg_._398 or 1946727_._3_._peg_._399 or 1946727_._3_._peg_._962) | -
rxn05647_c: salicin transport via PEP:Pyr PTS | Phosphoenolpyruvate [cytosol] + Salicin [extracellular] <=> Pyruvate [cytosol] + Salicin-6P [cytosol] | several | - | 1946727_._3_._peg_._1061 and 1946727_._3_._peg_._1061 and 1946727_._3_._peg_._1061 and 1946727_._3_._peg_._61 | -
rxn05569_c: D-glucosamine transport via PEP:Pyr PTS | Phosphoenolpyruvate [cytosol] + GLUM [extracellular] <=> Pyruvate [cytosol] + D-Glucosamine phosphate [cytosol] | several | - | 1946727_._3_._peg_._61 | -
rxn05560_c: D-fructose transport via PEP:Pyr PTS | Phosphoenolpyruvate [cytosol] + D-Fructose [extracellular] <=> Pyruvate [cytosol] + D-fructose-1-phosphate [cytosol] | several | - | 1946727_._3_._peg_._460 and 1946727_._3_._peg_._460 and 1946727_._3_._peg_._460 and 1946727_._3_._peg_._61 | -
rxn05617_c: mannitol transport via PEP:Pyr PTS | Phosphoenolpyruvate [cytosol] + D-Mannitol [extracellular] <=> Pyruvate [cytosol] + D-mannitol-1-phosphate [cytosol] | several | - | 1946727_._3_._peg_._61 and 1946727_._3_._peg_._997 and 1946727_._3_._peg_._998 and 1946727_._3_._peg_._998 | -
rxn05607_c: maltose transport via PEP:Pyr PTS | Phosphoenolpyruvate [cytosol] + Maltose [extracellular] <=> Pyruvate [cytosol] + maltose-6-phosphate [cytosol] | several | - | 1946727_._3_._peg_._61 | -
rxn05655_c: sucrose transport via PEP:Pyr PTS | Phosphoenolpyruvate [cytosol] + Sucrose [extracellular] <=> Pyruvate [cytosol] + 6-Phosphosucrose [cytosol] | several | - | 1946727_._3_._peg_._61 | -
rxn05567_c: Galactitol transport via PEP:Pyr PTS | Phosphoenolpyruvate [cytosol] + Dulcose [extracellular] <=> Pyruvate [cytosol] + Galactitol 1-phosphate [cytosol] | several | - | 1946727_._3_._peg_._61 | -
rxn05485_c: N-Acetyl-D-glucosamine transport via PEP:Pyr PTS | Phosphoenolpyruvate [cytosol] + N-Acetyl-D-glucosamine [extracellular] <=> Pyruvate [cytosol] + N-Acetyl-D-glucosamine 6-phosphate [cytosol] | several | - | 1946727_._3_._peg_._61 | -
rxn05501_c: arbutin transport via PEP:Pyr PTS | Phosphoenolpyruvate [cytosol] + Ursin [extracellular] <=> Pyruvate [cytosol] + Arbutin-6P [cytosol] | several | - | 1946727_._3_._peg_._1061 and 1946727_._3_._peg_._1061 and 1946727_._3_._peg_._1061 and 1946727_._3_._peg_._61 | -
rxn10184_c: D-sorbitol transport via PEP:Pyr PTS | Phosphoenolpyruvate [cytosol] + Sorbitol [extracellular] <=> Pyruvate [cytosol] + Sorbitol 6-phosphate [cytosol] | several | - | 1946727_._3_._peg_._61 | -
rxn05610_c: D-mannose transport via PEP:Pyr PTS | Phosphoenolpyruvate [cytosol] + D-Mannose [extracellular] <=> Pyruvate [cytosol] + D-mannose-6-phosphate [cytosol] | several | - | 1946727_._3_._peg_._571 or (1946727_._3_._peg_._569 and 1946727_._3_._peg_._569 and 1946727_._3_._peg_._570 and 1946727_._3_._peg_._61) | -
rxn05226_c: D-glucose transport via PEP:Pyr PTS | D-Glucose [extracellular] + Phosphoenolpyruvate [cytosol] <=> Pyruvate [cytosol] + D-glucose-6-phosphate [cytosol] | several | - | 1946727_._3_._peg_._61 | -
rxn02005_c: trehalose transport via PEP:Pyr PTS | Phosphoenolpyruvate [cytosol] + TRHL [extracellular] <=> Pyruvate [cytosol] + Trehalose 6-phosphate [cytosol] | several | - | 1946727_._3_._peg_._1056 and 1946727_._3_._peg_._1056 and 1946727_._3_._peg_._61 | -
rxn05518_c: cellobiose transport via PEP:Pyr PTS | Phosphoenolpyruvate [cytosol] + CELB [extracellular] <=> Pyruvate [cytosol] + cellobiose 6-phoshate [cytosol] | several | - | 1946727_._3_._peg_._94 | -
rxn05516_c: Cadmium-translocating P-type ATPase | H2O [cytosol] + ATP [cytosol] + Cd2+ [cytosol] => ADP [cytosol] + Phosphate [cytosol] + H+ [cytosol] + Cd2+ [extracellular] | several | 3.6.3.3, 3.6.3.46, 3.A.3.-.- | 1946727_._3_._peg_._1163 or 1946727_._3_._peg_._659 | -
rxn05158_c: ATP phosphohydrolase (glycerol-3-phosphate-importing) | H2O [cytosol] + ATP [cytosol] + Glycerol-3-phosphate [extracellular] => ADP [cytosol] + Phosphate [cytosol] + H+ [cytosol] + Glycerol-3-phosphate [cytosol] | several | 3.6.3.20, 7.6.2.j | 1946727_._3_._peg_._858 or 1946727_._3_._peg_._427 | -
rxn05319_c: H2Ot5 | H2O [cytosol] => H2O [extracellular] | several | - | - | -
rxn05298_c: Na+/glutamate symport | L-Glutamate [extracellular] + Na+ [extracellular] <=> L-Glutamate [cytosol] + Na+ [cytosol] | several | - | 1946727_._3_._peg_._82 | -
rxn05539_c: oligopeptide-transporting ATPase | H2O [cytosol] + ATP [cytosol] + Cys-Gly [extracellular] => ADP [cytosol] + Phosphate [cytosol] + H+ [cytosol] + Cys-Gly [cytosol] | several | 3.6.3.23, 3.A.1.5.- | (1946727_._3_._peg_._1022 or 1946727_._3_._peg_._402) or (1946727_._3_._peg_._1020 or 1946727_._3_._peg_._400) or (1946727_._3_._peg_._1021 or 1946727_._3_._peg_._403) or (1946727_._3_._peg_._1017 or 1946727_._3_._peg_._398 or 1946727_._3_._peg_._399 or 1946727_._3_._peg_._962) | -
rxn05466_c: Ammonia transport via diffusion | NH3 [extracellular] <=> NH3 [cytosol] | several | - | 1946727_._3_._peg_._115 | -
rxn05535_c: oligopeptide-transporting ATPase | H2O [cytosol] + ATP [cytosol] + Gly-Met [extracellular] => ADP [cytosol] + Phosphate [cytosol] + H+ [cytosol] + Gly-Met [cytosol] | several | 3.6.3.23, 3.A.1.5.- | (1946727_._3_._peg_._1022 or 1946727_._3_._peg_._402) or (1946727_._3_._peg_._1020 or 1946727_._3_._peg_._400) or (1946727_._3_._peg_._1021 or 1946727_._3_._peg_._403) or (1946727_._3_._peg_._1017 or 1946727_._3_._peg_._398 or 1946727_._3_._peg_._399 or 1946727_._3_._peg_._962) | -
rxn05145_c: phosphate-transporting ATPase | H2O [cytosol] + ATP [cytosol] + Phosphate [extracellular] <=> ADP [cytosol] + 2 Phosphate [cytosol] + H+ [cytosol] | several | 3.6.3.27, 3.A.1.7.-, 7.3.2.1 | (1946727_._3_._peg_._150 or 1946727_._3_._peg_._151 or 1946727_._3_._peg_._581 or 1946727_._3_._peg_._582) and (1946727_._3_._peg_._152 or 1946727_._3_._peg_._580) and (1946727_._3_._peg_._153 or 1946727_._3_._peg_._579) and (1946727_._3_._peg_._154 or 1946727_._3_._peg_._578) | -
rxn05219_c: nonpolar-amino-acid-transporting ATPase | H2O [cytosol] + ATP [cytosol] + L-Methionine [extracellular] => ADP [cytosol] + Phosphate [cytosol] + L-Methionine [cytosol] + H+ [cytosol] | several | 3.6.3.22 | 1946727_._3_._peg_._274 and 1946727_._3_._peg_._276 | -
rxn05150_c: zinc transport via ABC system | H2O [cytosol] + ATP [cytosol] + Zn2+ [extracellular] => ADP [cytosol] + Phosphate [cytosol] + Zn2+ [cytosol] + H+ [cytosol] | several | 3.A.1.15.-, 7.2.2.s | 1946727_._3_._peg_._464 | -
rxn05533_c: oligopeptide-transporting ATPase | H2O [cytosol] + ATP [cytosol] + ala-L-asp-L [extracellular] => ADP [cytosol] + Phosphate [cytosol] + H+ [cytosol] + ala-L-asp-L [cytosol] | several | 3.6.3.23, 3.A.1.5.- | (1946727_._3_._peg_._1022 or 1946727_._3_._peg_._402) or (1946727_._3_._peg_._1020 or 1946727_._3_._peg_._400) or (1946727_._3_._peg_._1021 or 1946727_._3_._peg_._403) or (1946727_._3_._peg_._1017 or 1946727_._3_._peg_._398 or 1946727_._3_._peg_._399 or 1946727_._3_._peg_._962) | -
rxn12850_c: Gly-Phe ABC transporters | H2O [cytosol] + ATP [cytosol] + Gly-Phe [extracellular] => ADP [cytosol] + Phosphate [cytosol] + H+ [cytosol] + Gly-Phe [cytosol] | several | 3.A.1.5.- | (1946727_._3_._peg_._1022 or 1946727_._3_._peg_._402) or (1946727_._3_._peg_._1020 or 1946727_._3_._peg_._400) or (1946727_._3_._peg_._1021 or 1946727_._3_._peg_._403) or (1946727_._3_._peg_._1017 or 1946727_._3_._peg_._398 or 1946727_._3_._peg_._399 or 1946727_._3_._peg_._962) | -
rxn05183_c: D-methionine transport via ABC system | H2O [cytosol] + ATP [cytosol] + D-Methionine [extracellular] => ADP [cytosol] + Phosphate [cytosol] + H+ [cytosol] + D-Methionine [cytosol] | several | 7.4.2.j | 1946727_._3_._peg_._274 and 1946727_._3_._peg_._276 | -
rxn12848_c: Gly-Cys ABC transporters | H2O [cytosol] + ATP [cytosol] + Gly-Cys [extracellular] => ADP [cytosol] + Phosphate [cytosol] + H+ [cytosol] + Gly-Cys [cytosol] | several | 3.A.1.5.- | (1946727_._3_._peg_._1022 or 1946727_._3_._peg_._402) or (1946727_._3_._peg_._1020 or 1946727_._3_._peg_._400) or (1946727_._3_._peg_._1021 or 1946727_._3_._peg_._403) or (1946727_._3_._peg_._1017 or 1946727_._3_._peg_._398 or 1946727_._3_._peg_._399 or 1946727_._3_._peg_._962) | -
rxn05202_c: Xanthine ion-coupled transport | H+ [extracellular] + XAN [extracellular] <=> H+ [cytosol] + XAN [cytosol] | several | 2.A.40.-.- | 1946727_._3_._peg_._1047 or 1946727_._3_._peg_._641 or 1946727_._3_._peg_._992 | -
rxn05547_c: oligopeptide-transporting ATPase | H2O [cytosol] + ATP [cytosol] + Gly-Gln [extracellular] => ADP [cytosol] + Phosphate [cytosol] + H+ [cytosol] + Gly-Gln [cytosol] | several | 3.6.3.23, 3.A.1.5.- | (1946727_._3_._peg_._1022 or 1946727_._3_._peg_._402) or (1946727_._3_._peg_._1020 or 1946727_._3_._peg_._400) or (1946727_._3_._peg_._1021 or 1946727_._3_._peg_._403) or (1946727_._3_._peg_._1017 or 1946727_._3_._peg_._398 or 1946727_._3_._peg_._399 or 1946727_._3_._peg_._962) | -
rxn05645_c: riboflavin transport in via proton symport | H+ [extracellular] + Riboflavin [extracellular] <=> H+ [cytosol] + Riboflavin [cytosol] | several | - | 1946727_._3_._peg_._714 | -
rxn05608_c: ATP phosphohydrolase (disaccharide-importing) | H2O [cytosol] + ATP [cytosol] + Amylotriose [extracellular] => ADP [cytosol] + Phosphate [cytosol] + H+ [cytosol] + Amylotriose [cytosol] | several | 3.6.3.18 | 1946727_._3_._peg_._901 | -
rxn05207_c: Na+/malate symporter | L-Malate [extracellular] + Na+ [extracellular] <=> L-Malate [cytosol] + Na+ [cytosol] | several | - | 1946727_._3_._peg_._241 | -
rxn05605_c: Maltose permease MAL31 | H+ [extracellular] + L-Malate [extracellular] <=> H+ [cytosol] + L-Malate [cytosol] | several | 2.A.56.-.- | 1946727_._3_._peg_._241 | -
rxn05170_c: Maltose-ABC transport | H2O [cytosol] + ATP [cytosol] + Maltose [extracellular] => ADP [cytosol] + Phosphate [cytosol] + H+ [cytosol] + Maltose [cytosol] | several | 3.6.3.18, 3.6.3.19, 3.A.1.1.- | 1946727_._3_._peg_._901 | -
rxn12851_c: Gly-Try ABC transporters | H2O [cytosol] + ATP [cytosol] + Gly-Tyr [extracellular] => ADP [cytosol] + Phosphate [cytosol] + H+ [cytosol] + Gly-Tyr [cytosol] | several | 3.A.1.5.- | (1946727_._3_._peg_._1022 or 1946727_._3_._peg_._402) or (1946727_._3_._peg_._1020 or 1946727_._3_._peg_._400) or (1946727_._3_._peg_._1021 or 1946727_._3_._peg_._403) or (1946727_._3_._peg_._1017 or 1946727_._3_._peg_._398 or 1946727_._3_._peg_._399 or 1946727_._3_._peg_._962) | -
rxn05195_c: ATP phosphohydrolase (ferric-ion-transporting) | H2O [cytosol] + ATP [cytosol] + fe3 [extracellular] => ADP [cytosol] + Phosphate [cytosol] + H+ [cytosol] + fe3 [cytosol] | several | 3.6.3.30, 7.2.2.e | - | -
rxn10474_c: cobalt transport in/out via permease (no H+) | Co2+ [cytosol] <=> Co2+ [extracellular] | several | - | 1946727_._3_._peg_._424 | -
rxn05613_c: L-methionine S-oxide transport via ABC system | H2O [cytosol] + ATP [cytosol] + L-Methionine S-oxide [extracellular] => ADP [cytosol] + Phosphate [cytosol] + H+ [cytosol] + L-Methionine S-oxide [cytosol] | several | - | 1946727_._3_._peg_._274 and 1946727_._3_._peg_._276 | -
rxn10473_c: chlorideion transport out via diffusion | Cl- [cytosol] <=> Cl- [extracellular] | several | - | 1946727_._3_._peg_._660 | -
rxn05493_c: Transport of a-ketoglutarate, extracellular | 2-Oxoglutarate [extracellular] + H+ [extracellular] <=> 2-Oxoglutarate [cytosol] + H+ [cytosol] | several | 2.A.1.6.- | 1946727_._3_._peg_._241 | -
rxn10343_c: Mercury (Hg+2) ABC transporter | H2O [cytosol] + ATP [cytosol] + Hg2+ [cytosol] => ADP [cytosol] + Phosphate [cytosol] + H+ [cytosol] + Hg2+ [extracellular] | several | - | 1946727_._3_._peg_._1163 or 1946727_._3_._peg_._659 | -
rxn05544_c: oligopeptide-transporting ATPase | H2O [cytosol] + ATP [cytosol] + Ala-Leu [extracellular] => ADP [cytosol] + Phosphate [cytosol] + H+ [cytosol] + Ala-Leu [cytosol] | several | 3.6.3.23, 3.A.1.5.- | (1946727_._3_._peg_._1022 or 1946727_._3_._peg_._402) or (1946727_._3_._peg_._1020 or 1946727_._3_._peg_._400) or (1946727_._3_._peg_._1021 or 1946727_._3_._peg_._403) or (1946727_._3_._peg_._1017 or 1946727_._3_._peg_._398 or 1946727_._3_._peg_._399 or 1946727_._3_._peg_._962) | -
rxn05537_c: oligopeptide-transporting ATPase | H2O [cytosol] + ATP [cytosol] + gly-asp-L [extracellular] => ADP [cytosol] + Phosphate [cytosol] + H+ [cytosol] + gly-asp-L [cytosol] | several | 3.6.3.23 | (1946727_._3_._peg_._1022 or 1946727_._3_._peg_._402) or (1946727_._3_._peg_._1020 or 1946727_._3_._peg_._400) or (1946727_._3_._peg_._1021 or 1946727_._3_._peg_._403) or (1946727_._3_._peg_._1017 or 1946727_._3_._peg_._398 or 1946727_._3_._peg_._399 or 1946727_._3_._peg_._962) | -
rxn05201_c: Hypoxanthine ion-coupled transport | H+ [extracellular] + HYXN [extracellular] <=> H+ [cytosol] + HYXN [cytosol] | several | - | 1946727_._3_._peg_._963 | -
rxn05538_c: Dipeptide transport via ABC system (gly-pro-L) | H2O [cytosol] + ATP [cytosol] + gly-pro-L [extracellular] => ADP [cytosol] + Phosphate [cytosol] + H+ [cytosol] + gly-pro-L [cytosol] | several | 3.A.1.5.- | (1946727_._3_._peg_._1022 or 1946727_._3_._peg_._402) or (1946727_._3_._peg_._1020 or 1946727_._3_._peg_._400) or (1946727_._3_._peg_._1021 or 1946727_._3_._peg_._403) or (1946727_._3_._peg_._1017 or 1946727_._3_._peg_._398 or 1946727_._3_._peg_._399 or 1946727_._3_._peg_._962) | -
rxn10174_c: maltohexaose transport via ABC system | H2O [cytosol] + ATP [cytosol] + Maltohexaose [extracellular] => ADP [cytosol] + Phosphate [cytosol] + H+ [cytosol] + Maltohexaose [cytosol] | several | - | 1946727_._3_._peg_._901 | -
rxn12849_c: Gly-Leu ABC transporters | H2O [cytosol] + ATP [cytosol] + Gly-Leu [extracellular] => ADP [cytosol] + Phosphate [cytosol] + H+ [cytosol] + Gly-Leu [cytosol] | several | 3.A.1.5.- | (1946727_._3_._peg_._1022 or 1946727_._3_._peg_._402) or (1946727_._3_._peg_._1020 or 1946727_._3_._peg_._400) or (1946727_._3_._peg_._1021 or 1946727_._3_._peg_._403) or (1946727_._3_._peg_._1017 or 1946727_._3_._peg_._398 or 1946727_._3_._peg_._399 or 1946727_._3_._peg_._962) | -
rxn05468_c: O2 transport via diffusion | O2 [extracellular] <=> O2 [cytosol] | several | - | - | -
rxn05534_c: Dipeptide transport via ABC system (gly-glu) | H2O [cytosol] + ATP [cytosol] + gly-glu-L [extracellular] => ADP [cytosol] + Phosphate [cytosol] + H+ [cytosol] + gly-glu-L [cytosol] | several | - | (1946727_._3_._peg_._1022 or 1946727_._3_._peg_._402) or (1946727_._3_._peg_._1020 or 1946727_._3_._peg_._400) or (1946727_._3_._peg_._1021 or 1946727_._3_._peg_._403) or (1946727_._3_._peg_._1017 or 1946727_._3_._peg_._398 or 1946727_._3_._peg_._399 or 1946727_._3_._peg_._962) | -
rxn05540_c: oligopeptide-transporting ATPase | H2O [cytosol] + ATP [cytosol] + Ala-Gln [extracellular] => ADP [cytosol] + Phosphate [cytosol] + H+ [cytosol] + Ala-Gln [cytosol] | several | 3.6.3.23, 3.A.1.5.- | (1946727_._3_._peg_._1022 or 1946727_._3_._peg_._402) or (1946727_._3_._peg_._1020 or 1946727_._3_._peg_._400) or (1946727_._3_._peg_._1021 or 1946727_._3_._peg_._403) or (1946727_._3_._peg_._1017 or 1946727_._3_._peg_._398 or 1946727_._3_._peg_._399 or 1946727_._3_._peg_._962) | -
rxn05197_c: Uracil permease | H+ [extracellular] + Uracil [extracellular] <=> H+ [cytosol] + Uracil [cytosol] | several | 2.A.40.-.- | 1946727_._3_._peg_._110 | -
rxn05155_c: ATP phosphohydrolase (polar-amino-acid-importing) | H2O [cytosol] + ATP [cytosol] + L-Glutamine [extracellular] => ADP [cytosol] + Phosphate [cytosol] + L-Glutamine [cytosol] + H+ [cytosol] | several | 3.6.3.21, 7.4.2.1 | 1946727_._3_._peg_._1083 | -
rxn05536_c: Dipeptide transport via ABC system (met-ala) | H2O [cytosol] + ATP [cytosol] + met-L-ala-L [extracellular] => ADP [cytosol] + Phosphate [cytosol] + H+ [cytosol] + met-L-ala-L [cytosol] | several | 3.A.1.5.- | (1946727_._3_._peg_._1022 or 1946727_._3_._peg_._402) or (1946727_._3_._peg_._1020 or 1946727_._3_._peg_._400) or (1946727_._3_._peg_._1021 or 1946727_._3_._peg_._403) or (1946727_._3_._peg_._1017 or 1946727_._3_._peg_._398 or 1946727_._3_._peg_._399 or 1946727_._3_._peg_._962) | -
rxn05546_c: Dipeptide transport via ABC system (gly-asn) | H2O [cytosol] + ATP [cytosol] + gly-asn-L [extracellular] => ADP [cytosol] + Phosphate [cytosol] + H+ [cytosol] + gly-asn-L [cytosol] | several | 3.A.1.5.- | (1946727_._3_._peg_._1022 or 1946727_._3_._peg_._402) or (1946727_._3_._peg_._1020 or 1946727_._3_._peg_._400) or (1946727_._3_._peg_._1021 or 1946727_._3_._peg_._403) or (1946727_._3_._peg_._1017 or 1946727_._3_._peg_._398 or 1946727_._3_._peg_._399 or 1946727_._3_._peg_._962) | -
rxn05206_c: Potassium uptake | K+ [extracellular] <=> K+ [cytosol] | several | 1.A.1.-.- | 1946727_._3_._peg_._389 | -
rxn05543_c: oligopeptide-transporting ATPase | H2O [cytosol] + ATP [cytosol] + Ala-His [extracellular] => ADP [cytosol] + Phosphate [cytosol] + H+ [cytosol] + Ala-His [cytosol] | several | 3.6.3.23, 3.A.1.5.- | (1946727_._3_._peg_._1022 or 1946727_._3_._peg_._402) or (1946727_._3_._peg_._1020 or 1946727_._3_._peg_._400) or (1946727_._3_._peg_._1021 or 1946727_._3_._peg_._403) or (1946727_._3_._peg_._1017 or 1946727_._3_._peg_._398 or 1946727_._3_._peg_._399 or 1946727_._3_._peg_._962) | -
rxn05177_c: thiamine transport via ABC system | H2O [cytosol] + ATP [cytosol] + Thiamin [extracellular] => ADP [cytosol] + Phosphate [cytosol] + H+ [cytosol] + Thiamin [cytosol] | several | 7.6.2.p | 1946727_._3_._peg_._201 and 1946727_._3_._peg_._202 | -
rxn05467_c: CO2 transporter via diffusion | CO2 [extracellular] <=> CO2 [cytosol] | several | - | - | -
rxn05244_c: Branched chain amino acid:H+ symporter (Isoleucine) | H+ [extracellular] + L-Isoleucine [extracellular] => H+ [cytosol] + L-Isoleucine [cytosol] | several | - | - | -
rxn10145_c: M-diaminopimelic acid ABC transport | H2O [cytosol] + ATP [cytosol] + meso-2,6-Diaminopimelate [extracellular] => ADP [cytosol] + Phosphate [cytosol] + H+ [cytosol] + meso-2,6-Diaminopimelate [cytosol] | several | 7.4.2.- | - | -
rxn05514_c: calcium transport in/out via proton antiporter | Ca2+ [extracellular] + H+ [cytosol] => Ca2+ [cytosol] + H+ [extracellular] | several | 2.A.19.-.- | - | -
rxn13360_c: NADP transporter | NADP [extracellular] => NADP [cytosol] | several | - | - | -
rxn10832_c: CoA transporter | CoA [extracellular] => CoA [cytosol] | several | - | - | -
rxn05200_c: Transport of thymidine, extracellular | H+ [extracellular] + Thymidine [extracellular] => H+ [cytosol] + Thymidine [cytosol] | several | - | - | -
rxn10162_c: Hexadecanoate transport via proton symport | H+ [extracellular] + Palmitate [extracellular] => H+ [cytosol] + Palmitate [cytosol] | several | - | - | -
rxn05663_c: L-tryptophan transport in via proton symport | L-Tryptophan [extracellular] + H+ [extracellular] => L-Tryptophan [cytosol] + H+ [cytosol] | several | 2.A.3.1.- | - | -
rxn05317_c: Transport of deoxyadenosine, extracellular | H+ [extracellular] + Deoxyadenosine [extracellular] => H+ [cytosol] + Deoxyadenosine [cytosol] | several | - | - | -
rxn05148_c: Heme transport via ABC system | H2O [cytosol] + ATP [cytosol] + Heme [extracellular] => ADP [cytosol] + Phosphate [cytosol] + Heme [cytosol] + H+ [cytosol] | several | - | - | -
rxn05255_c: folate transport via proton simport | H+ [extracellular] + Folate [extracellular] => H+ [cytosol] + Folate [cytosol] | several | - | - | -
rxn05618_c: manganese transport in via proton symport | Mn2+ [extracellular] + H+ [extracellular] => Mn2+ [cytosol] + H+ [cytosol] | several | 2.A.55.-.- | - | -
rxn09674_c: L-lysine reversible transport via proton symport | L-Lysine [extracellular] + H+ [extracellular] => L-Lysine [cytosol] + H+ [cytosol] | several | - | - | -
rxn05175_c: spermidine transport via ABC system | H2O [cytosol] + ATP [cytosol] + Spermidine [extracellular] => ADP [cytosol] + Phosphate [cytosol] + H+ [cytosol] + Spermidine [cytosol] | several | 3.6.3.31 | - | -
rxn10449_c: Cobinamide transport via ABC system | H2O [cytosol] + ATP [cytosol] + Cobinamide [extracellular] => ADP [cytosol] + Phosphate [cytosol] + H+ [cytosol] + Cobinamide [cytosol] | several | 7.6.2.g | - | -
rxn12549_c: 4-Hydroxybenzoate transport via proton symport | H+ [extracellular] + 4-Hydroxybenzoate [extracellular] => H+ [cytosol] + 4-Hydroxybenzoate [cytosol] | several | - | - | -
rxn05651_c: sulfate transport in via proton symport | Sulfate [extracellular] + H+ [extracellular] => Sulfate [cytosol] + H+ [cytosol] | several | 2.A.53.-.- | - | -
rxn05318_c: ADNt2r | H+ [extracellular] + Adenosine [extracellular] => H+ [cytosol] + Adenosine [cytosol] | several | - | - | -
rxn10124_c: NADH dehydrogenase (demethylmenaquinone-8 & 2.8 protons) | NAD [cytosol] + 2.8 H+ [extracellular] + 2-Demethylmenaquinol 8 [cytosol] => NADH [cytosol] + 3.8 H+ [cytosol] + 2-Demethylmenaquinone 8 [cytosol] | several | 1.6.5.3 | - | -
rxn05687_c: Transport of putrescine, extracellular | H+ [extracellular] + Putrescine [extracellular] => H+ [cytosol] + Putrescine [cytosol] | several | - | - | -
rxn10161_c: Octadecanoate transport via proton symport | H+ [extracellular] + ocdca [extracellular] => H+ [cytosol] + ocdca [cytosol] | several | - | - | -
rxn05303_c: ARGt2 | L-Arginine [extracellular] + H+ [extracellular] => L-Arginine [cytosol] + H+ [cytosol] | several | - | - | -
rxn05204_c: Guanosine ion-coupled transport | H+ [extracellular] + Guanosine [extracellular] => H+ [cytosol] + Guanosine [cytosol] | several | - | - | -
rxn12648_c: Dinucleoside transport (dGTP) | dGTP [extracellular] => dGTP [cytosol] | several | - | - | -
rxn05669_c: L-valine transport in via proton symport | H+ [extracellular] + L-Valine [extracellular] => H+ [cytosol] + L-Valine [cytosol] | several | - | - | -
rxn12664_c: Menaquinone transport | Menaquinone 7 [extracellular] => Menaquinone 7 [cytosol] | several | - | - | -
rxn10481_c: Copper transport via ABC system | H2O [cytosol] + ATP [cytosol] + Cu2+ [extracellular] => ADP [cytosol] + Phosphate [cytosol] + Cu2+ [cytosol] + H+ [cytosol] | several | - | 1946727_._3_._peg_._1163 or 1946727_._3_._peg_._659 | -
rxn05528_c: Copper-transporting ATPase | H2O [cytosol] + ATP [cytosol] + Cu2+ [cytosol] => ADP [cytosol] + Phosphate [cytosol] + Cu2+ [extracellular] + H+ [cytosol] | several | 3.6.3.-, 3.6.3.4, 3.A.3.-.- | 1946727_._3_._peg_._1163 or 1946727_._3_._peg_._659 | -
rxn10571_c: Mg2+-importing ATPase | H2O [cytosol] + ATP [cytosol] + Mg [extracellular] => ADP [cytosol] + Phosphate [cytosol] + H+ [cytosol] + Mg [cytosol] | several | 3.6.3.2, 7.2.2.m | - | -
rxn05616_c: magnesium transport in/out via permease (no H+) | Mg [cytosol] <=> Mg [extracellular] | several | 1.A.35.-.- | 1946727_._3_._peg_._424 | -